One subsystem of 699186.6 (emmamglass/PATHGENN), a genome-scale metabolic model of Enterococcus faecalis R712: 22 reactions and 29 genes.
The model file names no subsystems; reactions are grouped by the subsystem or pathway that their identifiers have in BiGG, VMH, KEGG or MetaCyc, so a group may be only a fragment of its pathway.
Identifiers like efa:EF0098 are KEGG genes, often of other species, which seem to stand in for this genome's matching genes.

reaction | equation | compartment | EC | gene rule | PMID
L-Serine hydro-lyase (deaminating) | L-Serine <-> Dehydroalanine + H2O | cytosol | 4.3.1.17 | efa:EF0098 or efa:EF0099 or efl:EF62_2875 or efa:EF2722 | -
L-Cystine L-Cysteine-Lyase (Deaminating) | L-Cystine + H2O <-> Thiocysteine + NH3 + Pyruvate | cytosol | 4.4.1.1, 4.4.1.8 | efi:OG1RF_12197 or efa:EF0290 or efa:EF0029 or tta:Theth_1508 | -
Beta-cystathionase | H2O + (2R)-2-azaniumyl-4-{[(2R)-2-azaniumyl-2-carboxylatoethyl]sulfanyl}butanoate -> NH3 + Pyruvate + Homocysteine | cytosol | 4.4.1.8 | efi:OG1RF_12197 or efa:EF0290 or efa:EF0029 or tta:Theth_1508 | -
5-Methyltetrahydropteroyltriglutamate---Homocysteine S-Methyltransferase | 5-Methyltetrahydropteroyltri-L-glutamate + Homocysteine -> Tetrahydropteroyltri-L-glutamate + L-Methionine | cytosol | 2.1.1.14 | efl:EF62_0728 | -
L-Methionine methanethiol-lyase (deaminating) | L-Methionine + H2O -> 2-Oxobutyrate + MTTL + NH3 | cytosol | 4.4.1.11 | cbi:CLJ_B0032 or tep:TepRe1_0862 | -
2-keto-4-methylthiobutyrate transamination | 4-methylthio 2-oxobutyrate + L-Glutamate <-> 2-Oxoglutarate + L-Methionine | cytosol | 2.6.1.5, 2.6.1.57 | mdv:C5Q96_00430 | -
L-Cysteate:2-oxoglutarate aminotransferase | 2-Oxoglutarate + L-Cysteate <-> 3-Sulfopyruvate + L-Glutamate | cytosol | 2.6.1.1 | pfu:PF0522 | -
3-Sulfino-L-Alanine:2-Oxoglutarate Aminotransferase | 2-Oxoglutarate + 3-Sulfinoalanine <-> 3-Sulfinopyruvate + L-Glutamate | cytosol | 2.6.1.1 | pfu:PF0522 | -
CGT | L-Glutamate + Mercaptopyruvate <-> 2-Oxoglutarate + L-Cysteine | cytosol | 2.6.1.1, 2.6.1.3 | pfu:PF0522 | -
L-Cysteine Hydrogen-Sulfide-Lyase (Deaminating; Pyruvate-Forming) | H2O + L-Cysteine -> NH3 + Pyruvate + H+ + H2S | cytosol | 4.1.99.1, 4.4.1.1, 4.4.1.28 | efi:OG1RF_12197 or efa:EF0290 or efa:EF0029 or tta:Theth_1508 | -
O-Acetyl-L-Homoserine:Hydrogen Sulfide S-(3-Amino-3-Carboxypropyl)Transferase | O-Acetyl-L-homoserine + H2S -> Homocysteine + Acetate | cytosol | 2.5.1.49, 4.2.99.10 | tpi:TREPR_0229 or mbry:B1812_01580 | -
5-Methyltetrahydrofolate:L-homocysteine S-methyltransferase | 5-Methyltetrahydrofolate + Homocysteine <-> L-Methionine + Tetrahydrofolate | cytosol | 2.1.1.13 | daa:AKL17_2636 | -
L-methionine:oxidized-thioredoxin S-oxidoreductase | H2O + L-Methionine + trdox <-> L-Methionine S-oxide + trdrd | cytosol | 1.8.4.13, 1.8.4.14 | efs:EFS1_0890 | -
Methionine Adenosyltransferase | H2O + ATP + L-Methionine -> Phosphate + PPi + S-Adenosyl-L-methionine + H+ | cytosol | 2.5.1.6 | efl:EF62_1166 | -
DNA (cytosine-5-)-methyltransferase | DNA cytosine + S-Adenosyl-L-methionine <-> DNA 5-methylcytosine + S-Adenosyl-homocysteine + H+ | cytosol | 2.1.1.37 | foh:FORMA_13150 or ank:AnaeK_3948 or cfc:CFLV_04935 | -
S-Adenosyl-L-homocysteine homocysteinylribohydrolase | H2O + S-Adenosyl-homocysteine <-> S-Ribosylhomocysteine + Adenine | cytosol | 3.2.2.9 | efa:EF2694 | -
5'-methylthioadenosine nucleosidase | H2O + 5-Methylthioadenosine <-> 5-Methylthio-D-ribose + Adenine | cytosol | 3.2.2.16, 3.2.2.9 | efa:EF2694 | -
S-(5-deoxy-D-ribos-5-yl)-L-homocysteine homocysteine-lyase[(4S)-4,5-dihydroxypentan-2,3-dione-forming] | S-Ribosylhomocysteine -> N-(3-Oxododecanoyl)homoserine lactone + Homocysteine | cytosol | 4.4.1.21 | efa:EF1182 | -
Cysteine Synthase | H2S + O-Acetyl-L-serine -> Acetate + L-Cysteine | cytosol | 2.5.1.47, 2.5.1.65 | efs:EFS1_1340 or efl:EF62_0678 | -
3-Sulfino-L-alanine 4-carboxy-lyase | 3-Sulfinoalanine + H+ <-> Sulfur dioxide + L-Alanine | cytosol | 4.1.1.12 | efl:EF62_1474 | -
3-Mercaptolactate:NAD+ oxidoreductase | 3-Mercaptolactate + NAD <-> Mercaptopyruvate + NADH + H+ | cytosol | 1.1.1.27 | efa:EF0641 or efi:OG1RF_10199 | -
Serine Acetyltransferase | Acetyl-CoA + L-Serine <-> CoA + O-Acetyl-L-serine | cytosol | 2.3.1.30 | efa:EF0044 | -

Subsystem: Cysteine and methionine metabolism